streptorubin B biosynthesis in an organism or community that the file does not name
Subsystem of BL (cumbof/muODE), a genome-scale metabolic model of an organism or community that the file does not name. It holds 27 reactions and 5 genes.

reaction | equation | compartment | EC | gene rule | PMID
Butyryl-[acyl-carrier protein]:malonyl-CoA C-acyltransferase(decarboxylating, oxoacyl- and enoyl-reducing) | H+ + NADH + But-2-enoyl-[acyl-carrier protein] => NAD + Butyryl-ACP | cytosol | 2.3.1.85, 2.3.1.86 | CP001095_1_1054 or CP001095_1_1631 or CP001095_1_2346 or CP001095_1_425 or CP001095_1_607 | -
butyryl-[acyl-carrier protein]:malonyl-[acyl-carrier-protein] C-acyltransferase (decarboxylating) | H+ + Butyryl-ACP + Malonyl-acyl-carrierprotein- => CO2 + 3-Oxohexanoyl-[acp] + ACP | cytosol | 2.3.1.85, 2.3.1.86 | CP001095_1_1054 or CP001095_1_1631 or CP001095_1_425 or CP001095_1_607 | -
(3R)-3-Hydroxyhexanoyl-[acyl-carrier-protein]:NADP+ oxidoreductase | NADP + D-3-Hydroxyhexanoyl-[acp] <=> H+ + NADPH + 3-Oxohexanoyl-[acp] | cytosol | 2.3.1.85, 2.3.1.86 | CP001095_1_1054 or CP001095_1_1631 or CP001095_1_2346 or CP001095_1_425 or CP001095_1_607 | -
acetyl-CoA:[acyl-carrier-protein] S-acetyltransferase | Acetyl-CoA + ACP <=> CoA + Acetyl-ACP | cytosol | 2.3.1.85, 2.3.1.86 | CP001095_1_1054 or CP001095_1_1631 or CP001095_1_425 or CP001095_1_607 | -
Acyl-[acyl-carrier-protein]:malonyl-[acyl-carrier-protein] C-acyltransferase (decarboxylating) | H+ + Malonyl-acyl-carrierprotein- + Acetyl-ACP => CO2 + Acetoacetyl-ACP + ACP | cytosol | 2.3.1.85, 2.3.1.86 | CP001095_1_1054 or CP001095_1_1631 or CP001095_1_425 or CP001095_1_607 | -
(3R)-3-Hydroxybutanoyl-[acyl-carrier protein]:NADP+ oxidoreductase | NADP + (R)-3-Hydroxybutanoyl-[acyl-carrier protein] <=> H+ + NADPH + Acetoacetyl-ACP | cytosol | 2.3.1.85, 2.3.1.86 | CP001095_1_1054 or CP001095_1_1631 or CP001095_1_2346 or CP001095_1_425 or CP001095_1_607 | -
Dodecanoyl-[acyl-carrier protein]:malonyl-CoA C-acyltransferase(decarboxylating, oxoacyl- and enoyl-reducing) | H+ + NADH + (2E)-Dodecenoyl-[acp] => NAD + Dodecanoyl-ACP | cytosol | 2.3.1.85, 2.3.1.86 | CP001095_1_1054 or CP001095_1_1631 or CP001095_1_2346 or CP001095_1_425 or CP001095_1_607 | -
dodecanoyl-[acyl-carrier-protein]:malonyl-[acyl-carrier-protein] C-acyltransferase (decarboxylating) | H+ + Dodecanoyl-ACP + Malonyl-acyl-carrierprotein- => CO2 + 3-oxotetradecanoyl-acp + ACP | cytosol | 2.3.1.85, 2.3.1.86 | CP001095_1_1054 or CP001095_1_1631 or CP001095_1_425 or CP001095_1_607 | -
(3R)-3-Hydroxytetradecanoyl-[acyl-carrier-protein]:NADP+ oxidoreductase | NADP + HMA <=> H+ + NADPH + 3-oxotetradecanoyl-acp | cytosol | 2.3.1.85, 2.3.1.86 | CP001095_1_1054 or CP001095_1_1631 or CP001095_1_2346 or CP001095_1_425 or CP001095_1_607 | -
(3R)-3-Hydroxybutanoyl-[acyl-carrier-protein] hydro-lyase | D-3-Hydroxyhexanoyl-[acp] <=> H2O + (2E)-Hexenoyl-[acp] | cytosol | 2.3.1.85, 2.3.1.86 | CP001095_1_1054 or CP001095_1_1631 or CP001095_1_2346 or CP001095_1_425 or CP001095_1_607 | -
Hexanoyl-[acyl-carrier protein]:malonyl-CoA C-acyltransferase(decarboxylating, oxoacyl- and enoyl-reducing) | H+ + NADH + (2E)-Hexenoyl-[acp] => NAD + Hexanoyl-ACP | cytosol | 2.3.1.85, 2.3.1.86 | CP001095_1_1054 or CP001095_1_1631 or CP001095_1_2346 or CP001095_1_425 or CP001095_1_607 | -
hexanoyl-[acyl-carrier protein]:malonyl-[acyl-carrier-protein] C-acyltransferase (decarboxylating) | H+ + Hexanoyl-ACP + Malonyl-acyl-carrierprotein- => CO2 + 3-oxooctanoyl-acp + ACP | cytosol | 2.3.1.85, 2.3.1.86 | CP001095_1_1054 or CP001095_1_1631 or CP001095_1_425 or CP001095_1_607 | -
(3R)-3-Hydroxyoctanoyl-[acyl-carrier-protein]:NADP+ oxidoreductase | NADP + (R)-3-Hydroxyoctanoyl-[acyl-carrier protein] <=> H+ + NADPH + 3-oxooctanoyl-acp | cytosol | 2.3.1.85, 2.3.1.86 | CP001095_1_1054 or CP001095_1_1631 or CP001095_1_2346 or CP001095_1_425 or CP001095_1_607 | -
(3R)-3-Hydroxypalmitoyl-[acyl-carrier-protein] hydro-lyase | R-3-hydroxypalmitoyl-acyl-carrierprotein- <=> H2O + (2E)-Hexadecenoyl-[acp] | cytosol | 2.3.1.85, 2.3.1.86 | CP001095_1_1054 or CP001095_1_1631 or CP001095_1_2346 or CP001095_1_425 or CP001095_1_607 | -
Hexadecanoyl-[acyl-carrier protein]:malonyl-CoA C-acyltransferase(decarboxylating, oxoacyl- and enoyl-reducing) | H+ + NADH + (2E)-Hexadecenoyl-[acp] => NAD + hexadecanoyl-acp | cytosol | 2.3.1.85, 2.3.1.86 | CP001095_1_1054 or CP001095_1_1631 or CP001095_1_2346 or CP001095_1_425 or CP001095_1_607 | -
(3R)-3-Hydroxybutanoyl-[acyl-carrier-protein] hydro-lyase | (R)-3-Hydroxyoctanoyl-[acyl-carrier protein] => H2O + (2E)-Octenoyl-[acp] | cytosol | 2.3.1.85, 2.3.1.86 | CP001095_1_1054 or CP001095_1_1631 or CP001095_1_2346 or CP001095_1_425 or CP001095_1_607 | -
Octanoyl-[acyl-carrier protein]:malonyl-CoA C-acyltransferase(decarboxylating, oxoacyl- and enoyl-reducing) | H+ + NADH + (2E)-Octenoyl-[acp] => NAD + Octanoyl-ACP | cytosol | 2.3.1.85, 2.3.1.86 | CP001095_1_1054 or CP001095_1_1631 or CP001095_1_2346 or CP001095_1_425 or CP001095_1_607 | -
Octanoyl-[acyl-carrier protein]:malonyl-[acyl-carrier-protein] C-acyltransferase (decarboxylating) | H+ + Octanoyl-ACP + Malonyl-acyl-carrierprotein- => CO2 + 3-oxodecanoyl-acp + ACP | cytosol | 2.3.1.85, 2.3.1.86 | CP001095_1_1054 or CP001095_1_1631 or CP001095_1_425 or CP001095_1_607 | -
(3R)-3-Hydroxydecanoyl-[acyl-carrier-protein]:NADP+ oxidoreductase | H+ + NADPH + 3-oxodecanoyl-acp => NADP + (R)-3-Hydroxydecanoyl-[acyl-carrier protein] | cytosol | 2.3.1.85, 2.3.1.86 | CP001095_1_1054 or CP001095_1_1631 or CP001095_1_2346 or CP001095_1_425 or CP001095_1_607 | -
(3R)-3-Hydroxybutanoyl-[acyl-carrier-protein] hydro-lyase | (R)-3-Hydroxydecanoyl-[acyl-carrier protein] <=> H2O + (2E)-Decenoyl-[acp] | cytosol | 2.3.1.85, 2.3.1.86 | CP001095_1_1054 or CP001095_1_1631 or CP001095_1_2346 or CP001095_1_425 or CP001095_1_607 | -
Decanoyl-[acyl-carrier protein]:malonyl-CoA C-acyltransferase(decarboxylating, oxoacyl- and enoyl-reducing) | H+ + NADH + (2E)-Decenoyl-[acp] => NAD + Decanoyl-ACP | cytosol | 2.3.1.85, 2.3.1.86 | CP001095_1_1054 or CP001095_1_1631 or CP001095_1_2346 or CP001095_1_425 or CP001095_1_607 | -
Decanoyl-[acyl-carrier protein]:malonyl-[acyl-carrier-protein] C-acyltransferase (decarboxylating) | H+ + Decanoyl-ACP + Malonyl-acyl-carrierprotein- => CO2 + 3-oxododecanoyl-acp + ACP | cytosol | 2.3.1.85, 2.3.1.86 | CP001095_1_1054 or CP001095_1_1631 or CP001095_1_425 or CP001095_1_607 | -
(3R)-3-Hydroxydodecanoyl-[acyl-carrier-protein]:NADP+ oxidoreductase | NADP + D-3-Hydroxydodecanoyl-[acp] <=> H+ + NADPH + 3-oxododecanoyl-acp | cytosol | 2.3.1.85, 2.3.1.86 | CP001095_1_1054 or CP001095_1_1631 or CP001095_1_2346 or CP001095_1_425 or CP001095_1_607 | -
(3R)-3-Hydroxypalmitoyl-[acyl-carrier-protein] hydro-lyase | HMA <=> H2O + (2E)-Tetradecenoyl-[acp] | cytosol | 2.3.1.85, 2.3.1.86 | CP001095_1_1054 or CP001095_1_1631 or CP001095_1_2346 or CP001095_1_425 or CP001095_1_607 | -
Tetradecanoyl-[acyl-carrier protein]:malonyl-CoA C-acyltransferase(decarboxylating, oxoacyl- and enoyl-reducing) | H+ + NADH + (2E)-Tetradecenoyl-[acp] => NAD + Myristoyl-ACP | cytosol | 2.3.1.85, 2.3.1.86 | CP001095_1_1054 or CP001095_1_1631 or CP001095_1_2346 or CP001095_1_425 or CP001095_1_607 | -
Tetradecanoyl-[acyl-carrier protein]:malonyl-[acyl-carrier-protein] C-acyltransferase (decarboxylating) | H+ + Myristoyl-ACP + Malonyl-acyl-carrierprotein- => CO2 + 3-oxohexadecanoyl-acp + ACP | cytosol | 2.3.1.85, 2.3.1.86 | CP001095_1_1054 or CP001095_1_1631 or CP001095_1_425 or CP001095_1_607 | -
(3R)-3-Hydroxypalmitoyl-[acyl-carrier-protein]:NADP+ oxidoreductase | NADP + R-3-hydroxypalmitoyl-acyl-carrierprotein- <=> H+ + NADPH + 3-oxohexadecanoyl-acp | cytosol | 2.3.1.85, 2.3.1.86 | CP001095_1_1054 or CP001095_1_1631 or CP001095_1_2346 or CP001095_1_425 or CP001095_1_607 | -

Genes: CP001095_1_1054, CP001095_1_1631, CP001095_1_2346, CP001095_1_425, CP001095_1_607